Histidine metabolism in Weeksella virosa (strain ATCC 43766 / DSM 16922 / JCM 21250 / NBRC 16016 / NCTC 11634 / CL345/78)
Subsystem of Path2Models BMID000000140439, a genome-scale metabolic model of Weeksella virosa (strain ATCC 43766 / DSM 16922 / JCM 21250 / NBRC 16016 / NCTC 11634 / CL345/78). It holds 18 reactions and 15 genes.
The model assigns no subsystems; reactions are grouped by the KEGG pathway of their KEGG reaction, so a group may be only a fragment of its pathway. Arrows are two-way because the pipeline did not curate directions.

reaction | equation | compartment | EC | gene rule | PMID
MNXR55662_i: 4-imidazolone-5-propanoate amidohydrolase | H(+) + H2O + 4-Imidazolone-5-propanoate ⇌ H(+) + N-formimidoyl-L-glutamate(1-) | intracellular | 3.5.2.7 | Weevi_0379 or MetaCyc_GHXX_384_MONOMER | -
MNXR33152_i: N-Formimino-L-glutamate formiminohydrolase | H2O + N-formimidoyl-L-glutamate(1-) ⇌ formamide + L-glutamate | intracellular | 3.5.3.8 | Weevi_1124 or MetaCyc_GHXX_1164_MONOMER | -
MNXR32839_i: 5-Formiminotetrahydrofolate:L-glutamate N-formiminotransferase | L-glutamate + 5-formimidoyltetrahydrofolate(2-) ⇌ N-formimidoyl-L-glutamate(1-) + (6S)-5,6,7,8-tetrahydrofolate | intracellular | 2.1.2.5, 4.3.1.4 | Weevi_1124 | -
MNXR31741_i: R04558 | H(+) + D-erythro-1-(imidazol-4-yl)glycerol 3-phosphate(2-) + 5-amino-1-(5-phospho-D-ribosyl)imidazole-4-carboxamide(2-) + L-glutamate ⇌ 5-[(5-phospho-1-deoxy-D-ribulos-1-ylimino)methylamino]-1-(5-phospho-D-ribosyl)imidazole-4-carboxamide + L-glutamine zwitterion | intracellular | 2.4.2.-, 4.1.3.- | - | -
MNXR4439_i: N-(5'-Phospho-D-ribosylformimino)-5-amino-1- (5''-phospho-D-ribosyl)-4-imidazolecarboxamide ketol-isomerase | 1-(5-phospho-D-ribosyl)-5-[(5-phospho-D-ribosylamino)methylideneamino]imidazole-4-carboxamide(4-) ⇌ 5-[(5-phospho-1-deoxy-D-ribulos-1-ylimino)methylamino]-1-(5-phospho-D-ribosyl)imidazole-4-carboxamide | intracellular | 5.3.1.16 | - | -
MNXR31722_i: 5-Amino-2-oxopentanoate:2-oxoglutarate aminotransferase | 3-(imidazol-4-yl)-2-oxopropyl phosphate(2-) + L-glutamate ⇌ L-histidinol phosphate(1-) + 2-oxoglutarate | intracellular | 2.6.1.9 | - | -
MNXR14553_i: R00270 | H(+) + H2O + 4-oxoglutaramate ⇌ H(+) + NH4(+) + 2-oxoglutarate | intracellular | - | - | -
MNXR2963_i: L-histidine ammonia-lyase (urocanate-forming) | NH4(+) + trans-urocanate ⇌ L-histidine zwitterion | intracellular | 4.3.1.3 | Weevi_1189 or Weevi_1548 or MetaCyc_GHXX_1230_MONOMER or MetaCyc_GHXX_1607_MONOMER | -
MNXR59227_i: L-histidinal:NAD+ oxidoreductase | H2O + L-histidinal + NAD(+) ⇌ 2 H(+) + NADH(2-) + L-histidine zwitterion | intracellular | 1.1.1.23 | - | -
MNXR3098_i: Imidazole acetaldehyde:NAD+ oxidoreductase | 2 H(+) + NADH(2-) + imidazole-4-acetate ⇌ imidazole-4-acetaldehyde + H2O + NAD(+) | intracellular | 1.2.1.3 | Weevi_0196 or Weevi_R0033 or MetaCyc_GHXX_889_MONOMER | -
MNXR58251_i: L-Histidinol:NAD+ oxidoreductase | H(+) + NADH(2-) + L-histidinal ⇌ L-histidinol(1+) + NAD(+) | intracellular | 1.1.1.23 | - | -
MNXR2969_i: L-Histidinol-phosphate phosphohydrolase | L-histidinol(1+) + phosphate ⇌ L-histidinol phosphate(1-) + H2O | intracellular | 3.1.3.15 | - | -
MNXR56038_i: 4,5-Dihydro-4-oxo-5-imidazolepropanoate hydro-lyase | H(+) + 4-Imidazolone-5-propanoate ⇌ H(+) + H2O + trans-urocanate | intracellular | 4.2.1.49 | Weevi_0819 or MetaCyc_GHXX_850_MONOMER | -
MNXR4424_i: 1-(5-phospho-D-ribosyl)-AMP 1,6-hydrolase | 1-(5-phospho-D-ribosyl)-5-[(5-phospho-D-ribosylamino)methylideneamino]imidazole-4-carboxamide(4-) ⇌ 1-(5-phosphoribosyl)-5'-AMP + H2O | intracellular | 3.5.4.19 | Weevi_1628 or MetaCyc_GHXX_1689_MONOMER | -
MNXR4426_i: Phosphoribosyl-ATP pyrophosphohydrolase | H(+) + diphosphate(3-) + 1-(5-phosphoribosyl)-5'-AMP ⇌ 1-(5-phospho-D-ribosyl)-ATP + H2O | intracellular | 3.6.1.31 | Weevi_1628 or MetaCyc_GHXX_1689_MONOMER | -
MNXR55088_i: 1-(5-phospho-D-ribosyl)-ATP:diphosphate phospho-alpha-D-ribosyl-transferase | ATP + 5-phosphoribosyl diphosphate ⇌ diphosphate(3-) + 1-(5-phospho-D-ribosyl)-ATP | intracellular | 2.4.2.17 | - | -
MNXR3090_i: D-erythro-1-(Imidazol-4-yl)glycerol 3-phosphate hydro-lyase | 3-(imidazol-4-yl)-2-oxopropyl phosphate(2-) + H2O ⇌ D-erythro-1-(imidazol-4-yl)glycerol 3-phosphate(2-) | intracellular | 4.2.1.19 | - | -
MNXR59621_i: R04282 | H(+) + H2O + 4-Imidazolone-5-propanoate ⇌ H(+) + formyl-isoglutamine | intracellular | - | - | -